Path2Models BMID000000142223: Cysteine and methionine metabolism
Organism: Streptococcus thermophilus MN-ZLW-002
29 reactions and 23 genes.
The model assigns no subsystems; reactions are grouped by the KEGG pathway of their KEGG reaction, so a group may be only a fragment of its pathway. Arrows are two-way because the pipeline did not curate directions.

1. ATP:L-aspartate 4-phosphotransferase, EC 2.7.2.4
   ATP + L-aspartate(1-) ⇌ 4-phosphonato-L-aspartic acid(2-) + ADP  (intracellular)
   Genes: Y1U_C0363

2. L-Aspartate-4-semialdehyde:NADP+ oxidoreductase (phosphorylating), EC 1.2.1.11
   H(+) + 4-phosphonato-L-aspartic acid(2-) + NADPH ⇌ L-aspartate 4-semialdehyde + NADP(+) + phosphate  (intracellular)
   Genes: Y1U_C1213

3. L-Homoserine:NAD+ oxidoreductase, EC 1.1.1.3
   H(+) + NADH(2-) + L-aspartate 4-semialdehyde ⇌ L-homoserine zwitterion + NAD(+)  (intracellular)
   Genes: Y1U_C0451

4. L-homoserine:NADP+ oxidoreductase, EC 1.1.1.3
   H(+) + L-aspartate 4-semialdehyde + NADPH ⇌ L-homoserine zwitterion + NADP(+)  (intracellular)
   Genes: Y1U_C0451

5. Succinyl-CoA:L-homoserine O-succinyltransferase, EC 2.3.1.46
   CoA + O-succinyl-L-homoserinate(1-) ⇌ L-homoserine zwitterion + succinyl-CoA(5-)  (intracellular)
   Genes: Y1U_C1125

6. 3-Mercaptolactate:NAD+ oxidoreductase, EC 1.1.1.27
   H(+) + NADH(2-) + 3-mercaptopyruvate ⇌ NAD(+) + 3-Mercaptolactate  (intracellular)
   Genes: Y1U_C0619 or Y1U_C1197

7. Methylthioadenosine methylthioribohydrolase, EC 3.2.2.16, 3.2.2.9
   adenine + 5-S-methyl-5-thio-alpha-D-ribofuranose ⇌ 5'-S-methyl-5'-thioadenosine + H2O  (intracellular)
   Genes: Y1U_C0541

8. L-cystathionine L-homocysteine-lyase (deaminating; pyruvate-forming), EC 4.4.1.8
   H2O + L-cystathionine dizwitterion ⇌ homocysteine zwitterion + NH4(+) + pyruvate  (intracellular)
   Genes: Y1U_C0338 or Y1U_C1015

9. 5-Methyltetrahydropteroyltri-L-glutamate:L-homocysteine S-methyltransferase, EC 2.1.1.14
   homocysteine zwitterion + 5-methyltetrahydropteroyltri-L-glutamate(4-) ⇌ tetrahydropteroyltri-L-glutamate(4-) + L-methionine zwitterion  (intracellular)
   Genes: Y1U_C0753 or Y1U_C0561

10. R07396, EC 2.6.1.2, 2.6.1.42, 2.6.1.5, 2.6.1.57, 2.6.1.6, 2.6.1.73
   4-methylthio-2-oxobutanoate + L-glutamate ⇌ 2-oxoglutarate + L-methionine zwitterion  (intracellular)
   Genes: Y1U_C0445

11. ATP:L-methionine S-adenosyltransferase, EC 2.5.1.6
   H2O + ATP + L-methionine zwitterion ⇌ diphosphate(3-) + S-adenosyl-L-methionine + phosphate  (intracellular)
   Genes: Y1U_C1074

12. S-Adenosyl-L-methionine:DNA (cytosine-5-)-methyltransferase, EC 2.1.1.37
   H(+) + a DNA 5-methylcytosine + S-adenosyl-L-homocysteine ⇌ DNA-Cytosines + S-adenosyl-L-methionine  (intracellular)
   Genes: Y1U_C0657 or Y1U_C1795

13. S-Adenosyl-L-methionine:L-homocysteine S-methyltransferase, EC 2.1.1.-, 2.1.1.10
   H(+) + S-adenosyl-L-homocysteine + L-methionine zwitterion ⇌ homocysteine zwitterion + S-adenosyl-L-methionine  (intracellular)
   Genes: Y1U_C0561 or Y1U_C0753

14. S-(5-deoxy-D-ribos-5-yl)-L-homocysteine homocysteine-lyase [(4S)-4,5-dihydroxypentan-2,3-dione-forming], EC 4.4.1.21
   homocysteine zwitterion + (S)-4,5-dihydroxypentane-2,3-dione ⇌ S-(5-deoxy-D-ribos-5-yl)-L-homocysteine zwitterion  (intracellular)
   Genes: Y1U_C0378

15. S-Adenosyl-L-homocysteine homocysteinylribohydrolase, EC 3.2.2.9
   adenine + S-(5-deoxy-D-ribos-5-yl)-L-homocysteine zwitterion ⇌ S-adenosyl-L-homocysteine + H2O  (intracellular)
   Genes: Y1U_C0541

16. O4-succinyl-L-homoserine:hydrogen sulfide S-(3-amino-3-carboxypropyl)transferase, EC 2.5.1.-, 2.5.1.48, 4.2.99.9
   O-succinyl-L-homoserinate(1-) + hydrogen sulfide ⇌ homocysteine zwitterion + succinate(2-)  (intracellular)
   Genes: Y1U_C0337

17. O-acetyl-L-homoserine acetate-lyase (L-homocysteine forming), EC 2.5.1.49
   H(+) + thioredoxin + trioxidosulfanidosulfate(1-) + O-acetyl-L-homoserine zwitterion ⇌ homocysteine zwitterion + thioredoxin disulfide + acetate + HSO(3)(-)  (intracellular)
   Genes: Y1U_C0337 or Y1U_C0907

18. O3-acetyl-L-serine:hydrogen-sulfide 2-amino-2-carboxyethyltransferase, EC 2.5.1.47, 2.5.1.49, 2.5.1.65, 4.2.99.8
   acetate + L-cysteine zwitterion ⇌ O-acetyl-L-serine zwitterion + hydrogen sulfide  (intracellular)
   Genes: Y1U_C0352 or Y1U_C1016

19. acetyl-CoA:L-serine O-acetyltransferase, EC 2.3.1.30
   CoA + O-acetyl-L-serine zwitterion ⇌ acetyl-CoA(4-) + L-serine  (intracellular)
   Genes: Y1U_C0076 or Y1U_C1014

20. L-Serine hydro-lyase, EC 4.3.1.17
   2-aminoacrylic acid + H2O ⇌ L-serine  (intracellular)
   Genes: Y1U_C1229

21. L-Cysteine hydrogen-sulfide-lyase (deaminating; pyruvate-forming), EC 4.1.99.1, 4.4.1.1, 4.4.1.8
   H2O + L-cysteine zwitterion ⇌ H(+) + NH4(+) + pyruvate + hydrogen sulfide  (intracellular)
   Genes: Y1U_C0338 or Y1U_C1015

22. O-acetyl-L-homoserine:hydrogen sulfide S-(3-amino-3-carboxypropyl)transferase, EC 2.5.1.49, 4.2.99.10, 4.2.99.8
   O-acetyl-L-homoserine zwitterion + hydrogen sulfide ⇌ homocysteine zwitterion + acetate  (intracellular)
   Genes: Y1U_C0907 or Y1U_C0337

23. O-Acetyl-L-homoserine succinate-lyase (adding cysteine), EC 2.5.1.48, 2.5.1.49, 4.2.99.9
   H(+) + acetate + L-cystathionine dizwitterion ⇌ L-cysteine zwitterion + O-acetyl-L-homoserine zwitterion  (intracellular)
   Genes: Y1U_C0337

24. O-Succinyl-L-homoserine succinate-lyase (adding cysteine), EC 2.5.1.48, 4.2.99.9
   H(+) + succinate(2-) + L-cystathionine dizwitterion ⇌ L-cysteine zwitterion + O-succinyl-L-homoserinate(1-)  (intracellular)
   Genes: Y1U_C0337

25. O-Succinyl-L-homoserine succinate-lyase (deaminating; 2-oxobutanoate-forming), EC 2.5.1.48, 4.2.99.9
   H(+) + H2O + O-succinyl-L-homoserinate(1-) ⇌ 2 H(+) + NH4(+) + 2-oxobutanoate + succinate(2-)  (intracellular)
   Genes: Y1U_C0337

26. L-Cystine L-Cysteine-lyase (deaminating), EC 4.4.1.1, 4.4.1.8
   H2O + L-cystine zwitterion ⇌ NH4(+) + pyruvate + 3-disulfanyl-L-alanine zwitterion  (intracellular)
   Genes: Y1U_C0338 or Y1U_C1015

27. L-Methionine:oxygen oxidoreductase (deaminating), EC 1.4.3.2
   H2O + dioxygen + L-methionine zwitterion ⇌ NH4(+) + hydrogen peroxide + 4-methylthio-2-oxobutanoate  (intracellular)
   Genes: Y1U_C0445

28. 5-Methyltetrahydrofolate:L-homocysteine S-methyltransferase, EC 2.1.1.13, 2.1.1.14
   L-methionine zwitterion + (6S)-5,6,7,8-tetrahydrofolate ⇌ homocysteine zwitterion + 5-methyltetrahydrofolate(2-)  (intracellular)
   Genes: Y1U_C0561 or Y1U_C0753

29. Trimethylaminoacetate:L-homosysteine S-methyltransferase, EC 2.1.1.5
   homocysteine zwitterion + betaine ⇌ N,N-dimethylglycine zwitterion + L-methionine zwitterion  (intracellular)
   Genes: Y1U_C0561 or Y1U_C0753

Genes: Y1U_C0363, Y1U_C1213, Y1U_C0451, Y1U_C0445, Y1U_C0541, Y1U_C0338, Y1U_C1015, Y1U_C0753, Y1U_C0561, Y1U_C1074, Y1U_C0657, Y1U_C1795, Y1U_C0378, Y1U_C0337, Y1U_C0352, Y1U_C1016, Y1U_C0076, Y1U_C1014, Y1U_C1229, Y1U_C0619, Y1U_C1197, Y1U_C1125, Y1U_C0907